Methane metabolism in Lacticaseibacillus paracasei subsp. paracasei ATCC 25302 = DSM 5622 = JCM 8130
Subsystem of Lactobacillus paracasei subsp. paracasei ATCC 25302 (Tjmoutinho/Lactobacillus), a genome-scale metabolic model of Lacticaseibacillus paracasei subsp. paracasei ATCC 25302 = DSM 5622 = JCM 8130. It holds 4 reactions and 6 genes.
The model file names no subsystems; reactions are grouped by the subsystem or pathway that their identifiers have in BiGG, VMH, KEGG or MetaCyc, so a group may be only a fragment of its pathway.

- D-arabino-6-Phospho-hex-3-ulose ⇌ D-fructose-6-phosphate in the cytosol. D-arabino-hex-3-ulose-6-phosphate isomerase (EC 5.3.1.27), encoded by 525337_._3_._peg_._1187.
- ATP + D-fructose-6-phosphate ⇌ ADP + H+ + D-fructose-1,6-bisphosphate in the cytosol. ATP:D-fructose-6-phosphate 1-phosphotransferase (EC 2.7.1.11), encoded by 525337_._3_._peg_._105 or 525337_._3_._peg_._258.
- H2O + D-fructose-1,6-bisphosphate → Phosphate + D-fructose-6-phosphate in the cytosol. D-Fructose-1,6-bisphosphate 1-phosphohydrolase (EC 3.1.3.11), encoded by 525337_._3_._peg_._2164 or 525337_._3_._peg_._257.
- D-fructose-1,6-bisphosphate ⇌ Glycerone-phosphate + Glyceraldehyde3-phosphate in the cytosol. D-fructose-1,6-bisphosphate D-glyceraldehyde-3-phosphate-lyase (glycerone-phosphate-forming) (EC 4.1.2.13), encoded by 525337_._3_._peg_._1236.